Pathway: Metabolic pathways - Dickeya zeae (part 5 of 6)
KEGG pathway dzc01100
Organism: Dickeya zeae (Prokaryotes > Bacteria > Enterobacteria > Dickeya)
Derived from the reference map by orthology, which does not show that the pathway is active here.
Only part of this genome's gene assignments is listed here.

## Further reactions
- Guanosine 3',5'-bis(diphosphate) <=> GDP. Guanosine 3',5'-bis(diphosphate) + H2O <=> GDP + Diphosphate (R00336, EC 3.1.7.2). Catalysed by GTP diphosphokinase / guanosine-3',5'-bis(diphosphate) 3'-diphosphatase: W909_19955.
- GTP <=> 3',5'-Cyclic GMP. GTP <=> 3',5'-Cyclic GMP + Diphosphate (R00434, EC 4.6.1.1). Catalysed by adenylate cyclase, class 1: cyaA (W909_18860).
- Guanine <=> GMP. GMP + Diphosphate <=> Guanine + 5-Phospho-alpha-D-ribose 1-diphosphate (R01229, EC 2.4.2.22, 2.4.2.8). Catalysed by hypoxanthine phosphoribosyltransferase: W909_05060; xanthine phosphoribosyltransferase: W909_15530.
- Xanthine <=> Xanthosine 5'-phosphate. Xanthosine 5'-phosphate + Diphosphate <=> Xanthine + 5-Phospho-alpha-D-ribose 1-diphosphate (R02142, EC 2.4.2.22, 2.4.2.8). Catalysed by hypoxanthine phosphoribosyltransferase: W909_05060; xanthine phosphoribosyltransferase: W909_15530.
- Xanthosine 5'-phosphate <=> Xanthosine. Xanthosine 5'-phosphate + H2O <=> Xanthosine + Orthophosphate (R02719, EC 3.1.3.5). Catalysed by 5'-nucleotidase / UDP-sugar diphosphatase: ushA.
- Xanthosine <=> Xanthine. Xanthosine + Orthophosphate <=> Xanthine + alpha-D-Ribose 1-phosphate (R02297, EC 2.4.2.1). Catalysed by purine-nucleoside phosphorylase: deoD; purine/pyrimidine-nucleoside phosphorylase: W909_15355.
- dGTP <=> dGMP. dGTP + H2O <=> dGMP + Diphosphate (R01855, EC 3.6.1.-). Catalysed by XTP/dITP diphosphohydrolase: W909_16315.
- dGTP <=> Deoxyguanosine. dGTP + H2O <=> Deoxyguanosine + Triphosphate (R01856, EC 3.1.5.1). Catalysed by dGTPase: dgt (W909_15160).
- Deoxyguanosine <=> dGMP. dGMP + H2O <=> Deoxyguanosine + Orthophosphate (R01968, EC 3.1.3.5, 3.1.3.89). Catalysed by 5'-deoxynucleotidase: W909_13425; 5'-nucleotidase / UDP-sugar diphosphatase: ushA.
- Deoxyguanosine <=> Guanine. Deoxyguanosine + Orthophosphate <=> Guanine + 2-Deoxy-D-ribose 1-phosphate (R01969, EC 2.4.2.1). Catalysed by purine-nucleoside phosphorylase: deoD.
- GTP <=> dGTP. GTP + Formate <=> dGTP + CO2 + H2O (R11633, EC 1.1.98.6). Catalysed by ribonucleoside-triphosphate reductase (formate): W909_01875.
- Dihydrofolate <=> Folate. Dihydrofolate + NAD+ <=> Folate + NADH + H+ (R02235, EC 1.5.1.3). Catalysed by dihydrofolate reductase: folA.
- Folate <=> Tetrahydrofolate. Tetrahydrofolate + 2 NAD+ <=> Folate + 2 NADH + 2 H+ (R00937, EC 1.5.1.3). Catalysed by dihydrofolate reductase: folA.
- Tetrahydrofolate <=> 10-Formyltetrahydrofolate. 10-Formyltetrahydrofolate + H2O <=> Formate + Tetrahydrofolate (R00944, EC 3.5.1.10). Catalysed by formyltetrahydrofolate deformylase: W909_09355.
- Tetrahydrofolate <=> 10-Formyltetrahydrofolate. L-Methionyl-tRNA + 10-Formyltetrahydrofolate <=> Tetrahydrofolate + N-Formylmethionyl-tRNA (R03940, EC 2.1.2.9). Catalysed by methionyl-tRNA formyltransferase: fmt (W909_18015).
- Tetrahydrofolate <=> 5,10-Methenyltetrahydrofolate. 5'-Phosphoribosylglycinamide + 5,10-Methenyltetrahydrofolate + H2O <=> 5'-Phosphoribosyl-N-formylglycinamide + Tetrahydrofolate (R04326, EC 2.1.2.2). Catalysed by phosphoribosylglycinamide formyltransferase 1: purN.
- Folate <=> Tetrahydrofolate. Tetrahydrofolate + 2 NADP+ <=> Folate + 2 NADPH + 2 H+ (R00940, EC 1.5.1.3). Catalysed by dihydrofolate reductase: folA.
- Dihydrofolate <=> Folate. Dihydrofolate + NADP+ <=> Folate + NADPH + H+ (R02236, EC 1.5.1.3). Catalysed by dihydrofolate reductase: folA.
- P1,P4-Bis(5'-adenosyl)tetraphosphate <=> ADP. P1,P4-Bis(5'-adenosyl)tetraphosphate + H2O <=> 2 ADP (R00125, EC 3.6.1.41). Catalysed by bis(5'-nucleosyl)-tetraphosphatase (symmetrical): apaH (W909_17165).
- AMP <=> Adenine. AMP + H2O <=> Adenine + D-Ribose 5-phosphate (R00182, EC 3.2.2.4). Catalysed by AMP nucleosidase: W909_06450; pyrimidine/purine-5'-nucleotide nucleosidase: W909_04860.
- Adenosine <=> Adenine. Adenosine + Orthophosphate <=> Adenine + alpha-D-Ribose 1-phosphate (R01561, EC 2.4.2.1). Catalysed by purine-nucleoside phosphorylase: deoD; purine-nucleoside/S-methyl-5'-thioadenosine phosphorylase / adenosine deaminase: W909_04955; purine/pyrimidine-nucleoside phosphorylase: W909_15355.
- AMP <=> Adenine. AMP + Diphosphate <=> Adenine + 5-Phospho-alpha-D-ribose 1-diphosphate (R00190, EC 2.4.2.7). Catalysed by adenine phosphoribosyltransferase: W909_05345.
- ATP <=> AMP. ATP + H2O <=> AMP + Diphosphate (R00087, EC 3.6.1.9). Catalysed by nucleoside triphosphate diphosphatase: mazG.
- ATP <=> 3',5'-Cyclic AMP. ATP <=> 3',5'-Cyclic AMP + Diphosphate (R00089, EC 4.6.1.1). Catalysed by adenylate cyclase, class 1: cyaA.
- 3',5'-Cyclic AMP <=> AMP. 3',5'-Cyclic AMP + H2O <=> AMP (R00191, EC 3.1.4.53). Catalysed by 3',5'-cyclic-AMP phosphodiesterase: W909_01695, W909_03560.
- dADP <=> dAMP. ATP + dAMP <=> ADP + dADP (R01547, EC 2.7.4.3). Catalysed by adenylate kinase: adk.
- dAMP <=> Deoxyadenosine. dAMP + H2O <=> Deoxyadenosine + Orthophosphate (R02088, EC 3.1.3.5, 3.1.3.89). Catalysed by 5'-deoxynucleotidase: W909_13425; 5'-nucleotidase / UDP-sugar diphosphatase: ushA.
- Deoxyadenosine <=> Deoxyinosine. Deoxyadenosine + H2O <=> Deoxyinosine + Ammonia (R02556, EC 3.5.4.4). Catalysed by adenosine deaminase: W909_09660.
- Deoxyadenosine <=> Adenine. Deoxyadenosine + Orthophosphate <=> Adenine + 2-Deoxy-D-ribose 1-phosphate (R02557, EC 2.4.2.1). Catalysed by purine-nucleoside phosphorylase: deoD.
- ATP <=> dATP. ATP + Formate <=> dATP + CO2 + H2O (R11634, EC 1.1.98.6). Catalysed by ribonucleoside-triphosphate reductase (formate): W909_01875.
- Methanesulfonic acid <=> Sulfite. Methanesulfonic acid + Reduced FMN + Oxygen <=> FMN + Sulfite + H2O + Formaldehyde (R10206, EC 1.14.14.34, 1.14.14.5). Catalysed by FMN reductase: W909_11830.
- 1-(5'-Phosphoribosyl)-5-amino-4-imidazolecarboxamide <=> 5-Amino-4-imidazolecarboxyamide. 1-(5'-Phosphoribosyl)-5-amino-4-imidazolecarboxamide + Diphosphate <=> 5-Amino-4-imidazolecarboxyamide + 5-Phospho-alpha-D-ribose 1-diphosphate (R04378, EC 2.4.2.7). Catalysed by adenine phosphoribosyltransferase: W909_05345.
- Hypoxanthine <=> Deoxyinosine. Deoxyinosine + Orthophosphate <=> Hypoxanthine + 2-Deoxy-D-ribose 1-phosphate (R02748, EC 2.4.2.1). Catalysed by purine-nucleoside phosphorylase: deoD.
- IMP <=> Hypoxanthine. IMP + Diphosphate <=> Hypoxanthine + 5-Phospho-alpha-D-ribose 1-diphosphate (R01132, EC 2.4.2.8). Catalysed by hypoxanthine phosphoribosyltransferase: W909_05060.
- IMP <=> GMP. IMP + Ammonia + NADP+ <=> GMP + NADPH + H+ (R01134, EC 1.7.1.7). Catalysed by GMP reductase: W909_16875.
- Dimethylallyl diphosphate <=> tRNA containing 6-isopentenyladenosine. Dimethylallyl diphosphate + tRNA adenine <=> Diphosphate + tRNA containing 6-isopentenyladenosine (R01122, EC 2.5.1.75). Catalysed by tRNA dimethylallyltransferase: miaA (W909_17555).
- 3-Methyl-2-oxobutanoic acid <=> L-Valine. L-Valine + Pyruvate <=> 3-Methyl-2-oxobutanoic acid + L-Alanine (R01215, EC 2.6.1.66). Catalysed by valine--pyruvate aminotransferase: avtA (W909_00155); alanine-synthesizing transaminase: W909_13420.
- alpha-D-Glucose <=> D-Fructose (R00878, EC 5.3.1.5). Catalysed by xylose isomerase: W909_00275.
- D-Fructose 1-phosphate <=> Glycerone phosphate. D-Fructose 1-phosphate <=> Glycerone phosphate + D-Glyceraldehyde (R02568, EC 4.1.2.13). Catalysed by fructose-bisphosphate aldolase, class II: W909_17440.
- D-Fructose 1-phosphate <=> D-Fructose 1,6-bisphosphate. ATP + D-Fructose 1-phosphate <=> ADP + D-Fructose 1,6-bisphosphate (R13203, EC 2.7.1.56). Catalysed by 1-phosphofructokinase: fruK (W909_08230).
- D-Mannose <=> D-Mannose 6-phosphate. Protein N(pi)-phospho-L-histidine + D-Mannose <=> Protein histidine + D-Mannose 6-phosphate (R02630, EC 2.7.1.191). Catalysed by mannose PTS system EIIAB component: W909_10170; mannose PTS system EIIC component: W909_10175; mannose PTS system EIID component: W909_10180.
- D-Fructose <=> D-Fructose 1-phosphate. Protein N(pi)-phospho-L-histidine + D-Fructose <=> Protein histidine + D-Fructose 1-phosphate (R03232, EC 2.7.1.202). Catalysed by fructose PTS system EIIBC or EIIC component: W909_08235.
- alpha-D-Glucose <=> beta-D-Glucose (R01602, EC 5.1.3.3). Catalysed by aldose 1-epimerase: galM.
- beta-D-Glucose <=> beta-D-Glucose 6-phosphate. ATP + beta-D-Glucose <=> ADP + beta-D-Glucose 6-phosphate (R01600, EC 2.7.1.2). Catalysed by glucokinase: glk.
- alpha-D-Glucose 6-phosphate <=> alpha-D-Glucose. Protein N(pi)-phospho-L-histidine + D-Glucose <=> Protein histidine + alpha-D-Glucose 6-phosphate (R02738, EC 2.7.1.199). Catalysed by sugar PTS system EIIA component: W909_03985; glucose PTS system EIICB or EIICBA component: W909_12055.
- CTP <=> CMP. CTP + H2O <=> CMP + Diphosphate (R00515, EC 3.6.1.9, 3.6.1.-). Catalysed by nucleoside triphosphate diphosphatase: mazG; nucleoside triphosphate pyrophosphatase: W909_01395.
- CMP <=> Cytosine. CMP + H2O <=> Cytosine + D-Ribose 5-phosphate (R00510, EC 3.2.2.10). Catalysed by pyrimidine/purine-5'-nucleotide nucleosidase: W909_04860.
- CMP <=> Cytidine. CMP + H2O <=> Cytidine + Orthophosphate (R00511, EC 3.1.3.5). Catalysed by 5'-nucleotidase / UDP-sugar diphosphatase: ushA.
- Cytidine <=> Uridine. Cytidine + H2O <=> Uridine + Ammonia (R01878, EC 3.5.4.5). Catalysed by cytidine deaminase: W909_07830.
- Uridine <=> Uracil. Uridine + H2O <=> Uracil + D-Ribose (R01080, EC 3.2.2.3, 3.2.2.8). Catalysed by non-specific riboncleoside hydrolase: W909_17210.
- Uracil <=> Cytosine. Cytosine + H2O <=> Uracil + Ammonia (R00974, EC 3.5.4.1). Catalysed by cytosine/creatinine deaminase: W909_16280.
- Uracil <=> Pseudouridine 5'-phosphate. Uracil + D-Ribose 5-phosphate <=> Pseudouridine 5'-phosphate + H2O (R01055, EC 4.2.1.70). Catalysed by pseudouridylate synthase: W909_00330.
- Cytidine <=> Cytosine. Cytidine + H2O <=> Cytosine + D-Ribose (R02137, EC 3.2.2.8). Catalysed by non-specific riboncleoside hydrolase: W909_17210.
- Cytidine <=> Cytosine. Cytidine + Orthophosphate <=> Cytosine + alpha-D-Ribose 1-phosphate (R02296, EC 2.4.2.2). Catalysed by purine/pyrimidine-nucleoside phosphorylase: W909_15355.
- CMP <=> Cytidine. ATP + Cytidine <=> ADP + CMP (R00513, EC 2.7.1.48). Catalysed by uridine kinase: W909_06255.
- CMP <=> Cytidine. UTP + Cytidine <=> UDP + CMP (R00516). Catalysed by uridine kinase: W909_06255.
- CMP <=> Cytidine. GTP + Cytidine <=> GDP + CMP (R00517, EC 2.7.1.48). Catalysed by uridine kinase: W909_06255.
- CMP <=> Cytidine. dATP + Cytidine <=> dADP + CMP (R01548). Catalysed by uridine kinase: W909_06255.
- CMP <=> Cytidine. dGTP + Cytidine <=> dGDP + CMP (R02091). Catalysed by uridine kinase: W909_06255.
- CMP <=> Cytidine. dCTP + Cytidine <=> dCDP + CMP (R02371). Catalysed by uridine kinase: W909_06255.
- CMP <=> Cytidine. dUTP + Cytidine <=> dUDP + CMP (R02372). Catalysed by uridine kinase: W909_06255.
- CDP <=> CMP. ATP + CMP <=> ADP + CDP (R00512, EC 2.7.4.25). Catalysed by CMP/dCMP kinase: cmk (W909_08615).
- dCTP <=> dUTP. dCTP + H2O <=> dUTP + Ammonia (R02325, EC 3.5.4.13). Catalysed by dCTP deaminase: W909_06260.
- dUDP <=> dUMP. ATP + dUMP <=> ADP + dUDP (R02098, EC 2.7.4.9). Catalysed by dTMP kinase: W909_12070.
- dUTP <=> UTP. UTP + Formate <=> dUTP + CO2 + H2O (R11635, EC 1.1.98.6). Catalysed by ribonucleoside-triphosphate reductase (formate): W909_01875.
- CTP <=> dCTP. CTP + Formate <=> dCTP + CO2 + H2O (R11636, EC 1.1.98.6). Catalysed by ribonucleoside-triphosphate reductase (formate): W909_01875.
- D-Lysine <=> 6-Amino-2-oxohexanoate. D-Lysine + 2-Oxo acid <=> 6-Amino-2-oxohexanoate + D-Amino acid (R02851, EC 2.6.1.21). Catalysed by D-alanine transaminase: W909_06655, W909_13905.
- L-Serine <=> 5,10-Methylenetetrahydromethanopterin. L-Serine + 5,6,7,8-Tetrahydromethanopterin <=> 5,10-Methylenetetrahydromethanopterin + Glycine + H2O (R09099, EC 2.1.2.1). Catalysed by glycine hydroxymethyltransferase: glyA.
- D-Glycerate <=> 2-Hydroxy-3-oxopropanoate. D-Glycerate + NAD+ <=> 2-Hydroxy-3-oxopropanoate + NADH + H+ (R01745, EC 1.1.1.60). Catalysed by 2-hydroxy-3-oxopropionate reductase: garR (W909_16000).
- D-Glycerate <=> 2-Hydroxy-3-oxopropanoate. D-Glycerate + NADP+ <=> 2-Hydroxy-3-oxopropanoate + NADPH + H+ (R01747, EC 1.1.1.60). Catalysed by 2-hydroxy-3-oxopropionate reductase: garR.
- Chitobiose <=> N-Acetyl-D-glucosamine. Chitobiose + H2O <=> 2 N-Acetyl-D-glucosamine (R00022, EC 3.2.1.52). Catalysed by beta-N-acetylhexosaminidase: W909_12020.
- Uroporphyrinogen I <=> Coproporphyrinogen I. Uroporphyrinogen I <=> Coproporphyrinogen I + 4 CO2 (R04972, EC 4.1.1.37). Catalysed by uroporphyrinogen decarboxylase: hemE.
- Heme <=> Heme O. Heme + H2O + trans,trans-Farnesyl diphosphate <=> Heme O + Diphosphate (R07411, EC 2.5.1.141). Catalysed by heme o synthase: W909_05155.
- alpha-D-Ribose 1-phosphate <=> D-Ribose 5-phosphate (R01057, EC 5.4.2.2, 5.4.2.7). Catalysed by phosphoglucomutase: W909_05920; phosphopentomutase: W909_03170.
- UMP <=> UTP. UTP + H2O <=> UMP + Diphosphate (R00662, EC 3.6.1.9, 3.6.1.-). Catalysed by nucleoside triphosphate diphosphatase: mazG; nucleoside triphosphate pyrophosphatase: W909_01395.
- UMP <=> Uridine. UMP + H2O <=> Uridine + Orthophosphate (R00963, EC 3.1.3.5). Catalysed by 5'-nucleotidase / UDP-sugar diphosphatase: ushA.
- UMP <=> Uracil. UMP + Diphosphate <=> Uracil + 5-Phospho-alpha-D-ribose 1-diphosphate (R00966, EC 2.4.2.9). Catalysed by uracil phosphoribosyltransferase: upp (W909_05590).
- UMP <=> Uridine. UTP + Uridine <=> UDP + UMP (R00967). Catalysed by uridine kinase: W909_06255.
- UMP <=> Uridine. GTP + Uridine <=> GDP + UMP (R00968, EC 2.7.1.48). Catalysed by uridine kinase: W909_06255.
- UMP <=> Uridine. ITP + Uridine <=> IDP + UMP (R00970). Catalysed by uridine kinase: W909_06255.
- UMP <=> Uridine. dGTP + Uridine <=> dGDP + UMP (R01880). Catalysed by uridine kinase: W909_06255.
- UMP <=> Uridine. dTTP + Uridine <=> dTDP + UMP (R02097). Catalysed by uridine kinase: W909_06255.
- UMP <=> Uridine. dCTP + Uridine <=> dCDP + UMP (R02327). Catalysed by uridine kinase: W909_06255.
- UMP <=> Uridine. dUTP + Uridine <=> dUDP + UMP (R02332). Catalysed by uridine kinase: W909_06255.
- UMP <=> Uracil. UMP + H2O <=> Uracil + D-Ribose 5-phosphate (R12955, EC 3.2.2.10). Catalysed by pyrimidine/purine-5'-nucleotide nucleosidase: W909_04860.
- Riboflavin <=> FMN. FMN + H2O <=> Riboflavin + Orthophosphate (R00548, EC 3.1.3.102, 3.1.3.2). Catalysed by 4-phytase / acid phosphatase: W909_19900; FMN hydrolase / 5-amino-6-(5-phospho-D-ribitylamino)uracil phosphatase: W909_18830.
- Thiamin diphosphate <=> Thiamin triphosphate. Thiamin diphosphate + ADP <=> Thiamin triphosphate + AMP (R11319, EC 2.7.4.3). Catalysed by adenylate kinase: adk.
- Inositol 1-phosphate <=> myo-Inositol. Inositol 1-phosphate + H2O <=> myo-Inositol + Orthophosphate (R01185, EC 3.1.3.25). Catalysed by myo-inositol-1(or 4)-monophosphatase: W909_13575.
- 2,4,6/3,5-Pentahydroxycyclohexanone <=> 3D-3,5/4-Trihydroxycyclohexane-1,2-dione. 2,4,6/3,5-Pentahydroxycyclohexanone <=> 3D-3,5/4-Trihydroxycyclohexane-1,2-dione + H2O (R02782, EC 4.2.1.44). Catalysed by inosose dehydratase: W909_03760.
- 2-Polyprenyl-6-methoxy-1,4-benzoquinone <=> 2-Polyprenyl-3-methyl-6-methoxy-1,4-benzoquinone. 2-Polyprenyl-6-methoxy-1,4-benzoquinone + S-Adenosyl-L-methionine <=> 2-Polyprenyl-3-methyl-6-methoxy-1,4-benzoquinone + S-Adenosyl-L-homocysteine (R08774). Catalysed by demethylmenaquinone methyltransferase / 2-methoxy-6-polyprenyl-1,4-benzoquinol methylase: ubiE.
- 2-Polyprenyl-3-methyl-6-methoxy-1,4-benzoquinone <=> 2-Polyprenyl-3-methyl-5-hydroxy-6-methoxy-1,4-benzoquinone. 2-Polyprenyl-3-methyl-6-methoxy-1,4-benzoquinone + Reduced acceptor + Oxygen <=> 2-Polyprenyl-3-methyl-5-hydroxy-6-methoxy-1,4-benzoquinone + Acceptor + H2O (R08775, EC 1.14.13.-). Catalysed by 3-demethoxyubiquinol 3-hydroxylase: ubiF.
- meso-2,6-Diaminoheptanedioate <=> UDP-N-acetylmuramoyl-L-alanyl-gamma-D-glutamyl-meso-2,6-diaminopimelate. ATP + UDP-N-acetylmuramoyl-L-alanyl-D-glutamate + meso-2,6-Diaminoheptanedioate <=> ADP + Orthophosphate + UDP-N-acetylmuramoyl-L-alanyl-gamma-D-glutamyl-meso-2,6-diaminopimelate (R02788, EC 6.3.2.13). Catalysed by UDP-N-acetylmuramoyl-L-alanyl-D-glutamate--2,6-diaminopimelate ligase: murE (W909_16970).
- UDP-N-acetylmuramoyl-L-alanyl-gamma-D-glutamyl-meso-2,6-diaminopimelate <=> UDP-N-acetylmuramoyl-L-alanyl-D-glutamyl-6-carboxy-L-lysyl-D-alanyl-D-alanine. ATP + UDP-N-acetylmuramoyl-L-alanyl-gamma-D-glutamyl-meso-2,6-diaminopimelate + D-Alanyl-D-alanine <=> ADP + Orthophosphate + UDP-N-acetylmuramoyl-L-alanyl-D-glutamyl-6-carboxy-L-lysyl-D-alanyl-D-alanine (R04617, EC 6.3.2.10). Catalysed by UDP-N-acetylmuramoyl-tripeptide--D-alanyl-D-alanine ligase: murF (W909_16965).
- UDP-N-acetylmuramoyl-L-alanyl-D-glutamyl-6-carboxy-L-lysyl-D-alanyl-D-alanine <=> Undecaprenyl-diphospho-N-acetylmuramoyl-L-alanyl-D-glutamyl-meso-2,6-diaminopimeloyl-D-alanyl-D-alanine. UDP-N-acetylmuramoyl-L-alanyl-D-glutamyl-6-carboxy-L-lysyl-D-alanyl-D-alanine + di-trans,poly-cis-Undecaprenyl phosphate <=> UMP + Undecaprenyl-diphospho-N-acetylmuramoyl-L-alanyl-D-glutamyl-meso-2,6-diaminopimeloyl-D-alanyl-D-alanine (R05630, EC 2.7.8.13). Catalysed by phospho-N-acetylmuramoyl-pentapeptide-transferase: mraY (W909_16960).
- Undecaprenyl-diphospho-N-acetylmuramoyl-L-alanyl-D-glutamyl-meso-2,6-diaminopimeloyl-D-alanyl-D-alanine <=> Undecaprenyl-diphospho-N-acetylmuramoyl-(N-acetylglucosamine)-L-alanyl-D-glutamyl-meso-2,6-diaminopimeloyl-D-alanyl-D-alanine. Undecaprenyl-diphospho-N-acetylmuramoyl-L-alanyl-D-glutamyl-meso-2,6-diaminopimeloyl-D-alanyl-D-alanine + UDP-N-acetyl-alpha-D-glucosamine <=> Undecaprenyl-diphospho-N-acetylmuramoyl-(N-acetylglucosamine)-L-alanyl-D-glutamyl-meso-2,6-diaminopimeloyl-D-alanyl-D-alanine + UDP (R05032, EC 2.4.1.227). Catalysed by UDP-N-acetylglucosamine--N-acetylmuramyl-(pentapeptide) pyrophosphoryl-undecaprenol N-acetylglucosamine transferase: murG (W909_16945).
- UDP-glucose <=> D-Glucose 1-phosphate. UDP-glucose + H2O <=> UMP + D-Glucose 1-phosphate (R00287, EC 3.6.1.9). Catalysed by nucleoside triphosphate diphosphatase: mazG.
- Sucrose <=> D-Glucose + D-Fructose. Sucrose + H2O <=> D-Fructose + D-Glucose (R00801, EC 3.2.1.20, 3.2.1.26). Catalysed by alpha-glucosidase: W909_11990; beta-fructofuranosidase: W909_01785.
- Cellobiose <=> D-Glucose. Cellobiose + H2O <=> 2 D-Glucose (R00306, EC 3.2.1.21). Catalysed by beta-glucosidase: W909_07850.
- Cellulose <=> Cellodextrin. Cellulose + H2O <=> Cellulose + Cellodextrin (R11307, EC 3.2.1.4). Catalysed by endoglucanase: W909_12595.
- Cellodextrin <=> Cellobiose. Cellodextrin + (n-2) H2O <=> (n-2) D-Glucose + Cellobiose (R02887, EC 3.2.1.21). Catalysed by beta-glucosidase: W909_07850.
- Cellodextrin <=> Cellobiose (R11308, EC 3.2.1.4). Catalysed by endoglucanase: W909_12595.
- beta-D-Glucoside <=> D-Glucose. beta-D-Glucoside + H2O <=> D-Glucose + ROH (R03527, EC 3.2.1.21). Catalysed by beta-glucosidase: W909_07850.
- D-Glucarate <=> 5-Dehydro-4-deoxy-D-glucarate. D-Glucarate <=> 5-Dehydro-4-deoxy-D-glucarate + H2O (R02752, EC 4.2.1.40). Catalysed by glucarate dehydratase: gudD (W909_16010).
- 5-Dehydro-4-deoxy-D-glucarate <=> 2-Hydroxy-3-oxopropanoate. 5-Dehydro-4-deoxy-D-glucarate <=> Pyruvate + 2-Hydroxy-3-oxopropanoate (R02754, EC 4.1.2.20). Catalysed by 2-dehydro-3-deoxyglucarate aldolase: W909_16005.
- D-Glucarate <=> 2-Dehydro-3-deoxy-D-glucarate. D-Glucarate <=> 2-Dehydro-3-deoxy-D-glucarate + H2O (R08056, EC 4.2.1.40). Catalysed by glucarate dehydratase: gudD.
- L-Xylulose <=> L-Xylulose 1-phosphate. ATP + L-Xylulose <=> ADP + L-Xylulose 1-phosphate (R01902, EC 2.7.1.5). Catalysed by rhamnulokinase: rhaB (W909_02440).
- L-Xylulose 1-phosphate <=> Glycolaldehyde. L-Xylulose 1-phosphate <=> Glycerone phosphate + Glycolaldehyde (R01785, EC 4.1.2.19). Catalysed by rhamnulose-1-phosphate aldolase: W909_02430.
- L-Arabinose <=> L-Ribulose (R01761, EC 5.3.1.4). Catalysed by L-arabinose isomerase: W909_09615.
- 3-Hydroxyanthranilate <=> Cinnavalininate. 2 3-Hydroxyanthranilate + 4 Oxygen <=> Cinnavalininate + 2 Superoxide + 2 Hydrogen peroxide + 2 H+ (R02670, EC 1.11.1.6). Catalysed by catalase: W909_04405.
- Nicotinate D-ribonucleotide <=> Deamino-NAD+. Deamino-NAD+ + H2O <=> AMP + Nicotinate D-ribonucleotide (R03004, EC 3.6.1.22, 3.6.1.9). Catalysed by NAD+ diphosphatase: nudC (W909_01185); nucleoside triphosphate diphosphatase: mazG.
- Nicotinate D-ribonucleotide <=> Nicotinate D-ribonucleoside. Nicotinate D-ribonucleotide + H2O <=> Nicotinate D-ribonucleoside + Orthophosphate (R03346, EC 3.1.3.5). Catalysed by 5'-nucleotidase / UDP-sugar diphosphatase: ushA.
- Nicotinate D-ribonucleoside <=> Nicotinate. Nicotinate D-ribonucleoside + Orthophosphate <=> Nicotinate + alpha-D-Ribose 1-phosphate + H+ (R02295, EC 2.4.2.1). Catalysed by purine-nucleoside phosphorylase: deoD.
- NAD+ <=> NADP+. ATP + NAD+ <=> ADP + NADP+ (R00104, EC 2.7.1.23). Catalysed by NAD+ kinase: ppnK (W909_03820).
- NAD+ <=> NADP+. NADPH + NAD+ + H+ <=> NADP+ + NADH + H+ (R13176, EC 7.1.1.1). Catalysed by proton-translocating NAD(P)+ transhydrogenase subunit alpha: pntA (W909_09925); proton-translocating NAD(P)+ transhydrogenase subunit beta: pntB (W909_09920).
- dGDP <=> dGMP. ATP + dGMP <=> ADP + dGDP (R02090, EC 2.7.4.8). Catalysed by guanylate kinase: gmk.
- dCDP <=> dCMP. ATP + dCMP <=> ADP + dCDP (R01665, EC 2.7.4.25). Catalysed by CMP/dCMP kinase: cmk.
- L-Alanine <=> D-Alanine (R00401, EC 5.1.1.1). Catalysed by alanine racemase: alr (W909_16505).
- Formate <=> CO2. Formate + NAD+ <=> H+ + CO2 + NADH (R00519, EC 1.17.1.9). Catalysed by formate dehydrogenase major subunit: W909_13240; formate dehydrogenase iron-sulfur subunit: W909_13235; formate dehydrogenase subunit gamma: W909_13230.
- Formate <=> Oxalate. Oxalate <=> Formate + CO2 (R00522, EC 4.1.1.2). Catalysed by oxalate decarboxylase: W909_18300.
- D-Arginine <=> 5-Guanidino-2-oxopentanoate. D-Arginine + 2-Oxo acid <=> 5-Guanidino-2-oxopentanoate + D-Amino acid (R02924, EC 2.6.1.21). Catalysed by D-alanine transaminase: W909_06655, W909_13905.
- Indole <=> L-Tryptophan. L-Tryptophan + H2O <=> Indole + Pyruvate + Ammonia (R00673, EC 4.1.99.1). Catalysed by tryptophanase: tnaA (W909_17045).
- 3-Dehydroshikimate <=> Shikimate. Shikimate + NAD+ <=> 3-Dehydroshikimate + NADH + H+ (R06847, EC 1.1.1.282). Catalysed by quinate/shikimate dehydrogenase: W909_03900.
- Pyridoxamine phosphate <=> Pyridoxamine. ATP + Pyridoxamine <=> ADP + Pyridoxamine phosphate (R02493, EC 2.7.1.35). Catalysed by pyridoxine kinase: W909_11600.
- D-Gluconic acid <=> 6-Phospho-D-gluconate. ATP + D-Gluconic acid <=> ADP + 6-Phospho-D-gluconate (R01737, EC 2.7.1.12). Catalysed by gluconokinase: idnK (W909_18730).
- 2-Dehydro-3-deoxy-D-gluconate <=> (4S)-4,6-Dihydroxy-2,5-dioxohexanoate. 2-Dehydro-3-deoxy-D-gluconate + NAD+ <=> (4S)-4,6-Dihydroxy-2,5-dioxohexanoate + NADH + H+ (R01542, EC 1.1.1.127). Catalysed by 2-dehydro-3-deoxy-D-gluconate 5-dehydrogenase: W909_10225.
- Thiamine <=> Thiamin monophosphate. ATP + Thiamine <=> ADP + Thiamin monophosphate (R02134, EC 2.7.1.89). Catalysed by thiamine kinase: W909_12025.
- Thymine <=> Thymidine. Thymidine + Orthophosphate <=> Thymine + 2-Deoxy-D-ribose 1-phosphate (R01570, EC 2.4.2.2, 2.4.2.4). Catalysed by thymidine phosphorylase: W909_03165; purine/pyrimidine-nucleoside phosphorylase: W909_15355.
- Thymidine <=> dTMP. ATP + Thymidine <=> ADP + dTMP (R01567, EC 2.7.1.21). Catalysed by thymidine kinase: W909_09385.
- dTTP <=> dTMP. dTTP + H2O <=> dTMP + Diphosphate (R11323, EC 3.6.1.9, 3.6.1.-). Catalysed by nucleoside triphosphate diphosphatase: mazG; nucleoside triphosphate pyrophosphatase: W909_01395.
- dTMP <=> Thymine. dTMP + H2O <=> Thymine + 2-Deoxy-D-ribose 1-phosphate (R12956, EC 3.2.2.10). Catalysed by pyrimidine/purine-5'-nucleotide nucleosidase: W909_04860.
- Thymidine <=> dTMP. dTMP + H2O <=> Thymidine + Orthophosphate (R01569, EC 3.1.3.5, 3.1.3.89). Catalysed by 5'-deoxynucleotidase: W909_13425; 5'-nucleotidase / UDP-sugar diphosphatase: ushA.
- 7,8-Diaminononanoate <=> 8-Amino-7-(carboxyamino)nonanoate. 7,8-Diaminononanoate + CO2 <=> 8-Amino-7-(carboxyamino)nonanoate (R12933, EC 6.3.3.3). Catalysed by dethiobiotin synthetase: bioD.
- 3-Hydroxypimeloyl-CoA <=> 3-Oxopimeloyl-CoA. 3-Hydroxypimeloyl-CoA + NAD+ <=> 3-Oxopimeloyl-CoA + NADH + H+ (R05305, EC 1.1.1.35). Catalysed by 3-hydroxyacyl-CoA dehydrogenase / enoyl-CoA hydratase / 3-hydroxybutyryl-CoA epimerase: fadJ; 3-hydroxyacyl-CoA dehydrogenase / enoyl-CoA hydratase / 3-hydroxybutyryl-CoA epimerase / enoyl-CoA isomerase: fadB.
- 3-Oxopimeloyl-CoA <=> Glutaryl-CoA. 3-Oxopimeloyl-CoA + CoA <=> Glutaryl-CoA + Acetyl-CoA (R05586, EC 2.3.1.16). Catalysed by acetyl-CoA acyltransferase: fadA, fadI.
- (S)-Allantoin <=> (R)(-)-Allantoin (R03925, EC 5.1.99.3). Catalysed by allantoin racemase: W909_15665.
- Allantoate <=> (S)-Ureidoglycine. Allantoate + H2O <=> (S)-Ureidoglycine + Ammonia + CO2 (R02423, EC 3.5.3.9). Catalysed by allantoate deiminase: W909_15605.
- Urea <=> Urea-1-carboxylate. ATP + Urea + HCO3- <=> ADP + Orthophosphate + Urea-1-carboxylate (R00774, EC 6.3.4.6). Catalysed by urea/guanidine carboxylase: W909_00200.
- Urea-1-carboxylate <=> CO2. Urea-1-carboxylate + H2O <=> 2 CO2 + 2 Ammonia (R00005, EC 3.5.1.54). Catalysed by allophanate hydrolase: W909_15680.
- (S)-Ureidoglycine <=> Glycine. (S)-Ureidoglycine + Glyoxylate <=> Glycine + Oxalureate (R10908, EC 2.6.1.112). Catalysed by (S)-ureidoglycine---glyoxylate transaminase: W909_15610.
- Maltose <=> D-Glucose. Maltose + H2O <=> 2 D-Glucose (R00028, EC 3.2.1.20). Catalysed by alpha-glucosidase: W909_11990.
- Maltose <=> D-Glucose. Amylose + n D-Glucose <=> n Maltose (R05196, EC 2.4.1.25). Catalysed by 4-alpha-glucanotransferase: malQ.
- Tetrahydrobiopterin <=> 7,8-Dihydrobiopterin. Tetrahydrobiopterin + NADP+ <=> 7,8-Dihydrobiopterin + NADPH + H+ (R11765, EC 1.5.1.3). Catalysed by dihydrofolate reductase: folA.
- Naringenin <=> Naringenin 7-O-beta-D-glucoside. Naringenin 7-O-beta-D-glucoside + H2O <=> Naringenin + beta-D-Glucose (R13081, EC 3.2.1.21). Catalysed by beta-glucosidase: W909_07850.
- Tyramine <=> 4-Hydroxyphenylacetaldehyde. Tyramine + H2O + Oxygen <=> 4-Hydroxyphenylacetaldehyde + Ammonia + Hydrogen peroxide (R02382, EC 1.4.3.-). Catalysed by tyramine oxidase subunit A: W909_07695; tyramine oxidase subunit B: W909_07705.
- (S)-4-Hydroxymandelonitrile <=> Dhurrin. Dhurrin + H2O <=> (S)-4-Hydroxymandelonitrile + beta-D-Glucose (R10035, EC 3.2.1.21). Catalysed by beta-glucosidase: W909_07850.
- Reduced FMN <=> FMN. Reduced FMN + NADP+ <=> FMN + NADPH + H+ (R05706, EC 1.5.1.38, 1.5.1.39). Catalysed by FMN reductase: W909_11830; FMN reductase [NAD(P)H]: W909_01750.
- Reduced FMN <=> Prenylated FMNH2. Dimethylallyl phosphate + Reduced FMN <=> Prenylated FMNH2 + Orthophosphate (R11225, EC 2.5.1.129). Catalysed by flavin prenyltransferase: W909_13505.
- L-Ribulose 5-phosphate <=> L-Ribulose. ATP + L-Ribulose <=> ADP + L-Ribulose 5-phosphate (R02439, EC 2.7.1.16). Catalysed by L-ribulokinase: W909_09620.
- S-(Hydroxymethyl)glutathione <=> S-Formylglutathione. S-(Hydroxymethyl)glutathione + NAD+ <=> S-Formylglutathione + NADH + H+ (R06983, EC 1.1.1.284). Catalysed by S-(hydroxymethyl)glutathione dehydrogenase / alcohol dehydrogenase: W909_08295.
- S-Formylglutathione <=> Formate. S-Formylglutathione + H2O <=> Formate + Glutathione (R00527, EC 3.1.2.12). Catalysed by S-formylglutathione hydrolase: W909_08290.
- Molybdoenzyme molybdenum cofactor <=> Guanylyl molybdenum cofactor. Molybdoenzyme molybdenum cofactor + GTP <=> Guanylyl molybdenum cofactor + Diphosphate (R11581, EC 2.7.7.77). Catalysed by molybdenum cofactor guanylyltransferase: mobA (W909_20055).
- Dopamine <=> 3,4-Dihydroxyphenylacetaldehyde. Dopamine + H2O + Oxygen <=> 3,4-Dihydroxyphenylacetaldehyde + Ammonia + Hydrogen peroxide (R04300, EC 1.4.3.-). Catalysed by tyramine oxidase subunit A: W909_07695; tyramine oxidase subunit B: W909_07705.
- 5-Oxoproline <=> L-Glutamate. ATP + 5-Oxoproline + 2 H2O <=> ADP + Orthophosphate + L-Glutamate (R00251, EC 3.5.2.9). Catalysed by 5-oxoprolinase (ATP-hydrolysing) subunit A: W909_05995; 5-oxoprolinase (ATP-hydrolysing) subunit B: W909_05985.
- Propanoate <=> Propanoyl-CoA. ATP + Propanoate + CoA <=> AMP + Diphosphate + Propanoyl-CoA (R00925, EC 6.2.1.1). Catalysed by acetyl-CoA synthetase: W909_03610.
